One subsystem of Leptolyngbya_sp.O-77 (paromita98/RECONSTRUCTION-OF-GENOME-SCALE-METABOLIC-MODEL), a genome-scale metabolic model of an organism or community that the file does not name: 12 reactions and 3 genes.

- Phosphate + Adenosine ⇌ Adenine + Ribose 1-phosphate in the cytosol. Adenosine:phosphate alpha-D-ribosyltransferase (EC 2.4.2.1), encoded by NZ_AP017367_1_1898637_1899503.
- Phosphate + Deoxyadenosine ⇌ Adenine + deoxyribose-1-phosphate in the cytosol. Deoxyadenosine:orthophosphate ribosyltransferase (EC 2.4.2.1), encoded by NZ_AP017367_1_1898637_1899503.
- Phosphate + Deoxyguanosine ⇌ Guanine + deoxyribose-1-phosphate in the cytosol. Deoxyguanosine:orthophosphate ribosyltransferase (EC 2.4.2.1), encoded by NZ_AP017367_1_1898637_1899503.
- Phosphate + Guanosine ⇌ Ribose 1-phosphate + Guanine in the cytosol. guanosine:phosphate alpha-D-ribosyltransferase (EC 2.4.2.1), encoded by NZ_AP017367_1_1898637_1899503.
- Phosphate + Inosine ⇌ Ribose 1-phosphate + HYXN in the cytosol. inosine:phosphate alpha-D-ribosyltransferase (EC 2.4.2.1), encoded by NZ_AP017367_1_1898637_1899503.
- Phosphate + Deoxyinosine ⇌ HYXN + deoxyribose-1-phosphate in the cytosol. Deoxyinosine:orthophosphate ribosyltransferase (EC 2.4.2.1), encoded by NZ_AP017367_1_1898637_1899503.
- Phosphate + Deoxyuridine ⇌ Uracil + deoxyribose-1-phosphate in the cytosol. deoxyuridine:orthophosphate 2-deoxy-D-ribosyltransferase (EC 2.4.2.1), encoded by NZ_AP017367_1_1898637_1899503.
- Phosphate + Nebularine ⇌ Ribose 1-phosphate + Purine in the cytosol. purine-nucleoside:phosphate ribosyltransferase (EC 2.4.2.1), encoded by NZ_AP017367_1_1898637_1899503.
- Phosphate + N-Ribosylnicotinamide → H+ + Ribose 1-phosphate + Nicotinamide in the cytosol. N-Ribosylnicotinamide:orthophosphate ribosyltransferase (EC 2.4.2.1), encoded by NZ_AP017367_1_1898637_1899503.
- Phosphate + Nicotinate D-ribonucleoside → H+ + Ribose 1-phosphate + Niacin in the cytosol. Nicotinate D-ribonucleoside:orthophosphate ribosyltransferase (EC 2.4.2.1), encoded by NZ_AP017367_1_1898637_1899503.
- Phosphate + Xanthosine → Ribose 1-phosphate + XAN in the cytosol. Xanthosine:orthophosphate ribosyltransferase (EC 2.4.2.1), encoded by NZ_AP017367_1_1898637_1899503.
- H2O + NAD + Fluoroacetaldehyde ⇌ 2 H+ + NADH + HFA in the cytosol. fluoroacetaldehyde:NAD+ oxidoreductase (EC 1.2.1.69), encoded by NZ_AP017367_1_3377045_3378466 or NZ_AP017367_1_834814_833429.

Genes: NZ_AP017367_1_1898637_1899503, NZ_AP017367_1_3377045_3378466, NZ_AP017367_1_834814_833429

Subsystem: fluoroacetate and fluorothreonine biosynthesis